Path2Models BMID000000140851: Purine metabolism
Organism: Bacillus amyloliquefaciens (strain FZB42)
96 reactions and 117 genes.
The model assigns no subsystems; reactions are grouped by the KEGG pathway of their KEGG reaction, so a group may be only a fragment of its pathway. Arrows are two-way because the pipeline did not curate directions.

- pyruvate + ATP ⇌ H(+) + ADP + phosphoenolpyruvate in the intracellular. ATP:pyruvate 2-O-phosphotransferase (EC 2.7.1.40), encoded by pyk or ndk or RBAM_RS04285 or ppsA or RBAM_RS16355 or MetaCyc_GCM4_2621_MONOMER. KEGG R00200.
- H(+) + pyruvate + GTP ⇌ H(+) + GDP(2-) + phosphoenolpyruvate in the intracellular. GTP:pyruvate 2-O-phosphotransferase (EC 2.7.1.40), encoded by pyk or ndk. KEGG R00430.
- thioredoxin + GDP(2-) ⇌ thioredoxin disulfide + H2O + dGDP in the intracellular. 2'-Deoxyguanosine 5'-diphosphate:oxidized-thioredoxin 2'-oxidoreductase (EC 1.17.4.1), encoded by nrdE or nrdF. KEGG R02019.
- dGDP + ADP ⇌ ATP + dGMP(2-) in the intracellular. ATP:dGMP phosphotransferase (EC 2.7.4.12, 2.7.4.8), encoded by gmk. KEGG R02090.
- H2O + dGMP(2-) ⇌ 2'-deoxyguanosine + phosphate in the intracellular. 2'-Deoxyguanosine 5'-monophosphate phosphohydrolase (EC 3.1.3.2, 3.1.3.31, 3.1.3.5, 3.1.3.6, 3.6.1.11), encoded by RBAM_RS04780 or dck. KEGG R01968.
- guanine + 2-deoxy-alpha-D-ribose 1-phosphate(2-) ⇌ 2'-deoxyguanosine + phosphate in the intracellular. Deoxyguanosine:orthophosphate ribosyltransferase (EC 2.4.2.1, 2.4.2.4), encoded by deoD or RBAM_RS10910. KEGG R01969.
- H(+) + dGMP(2-) + ADP ⇌ ATP + 2'-deoxyguanosine in the intracellular. ATP:deoxyguanosine 5'-phosphotransferase (EC 2.7.1.113, 2.7.1.74), encoded by dgk or dck or RBAM_RS04780 or MetaCyc_GCM4_20_MONOMER. KEGG R01967.
- H2O + dGTP(3-) ⇌ H(+) + diphosphate(3-) + dGMP(2-) in the intracellular. 2'-Deoxyguanosine 5'-triphosphate diphosphohydrolase (EC 3.5.4.25, 3.6.1.-, 3.6.1.19, 3.6.1.23, 3.6.1.55, 3.6.1.56), encoded by RBAM_RS12870. KEGG R01855.
- H2O + L-glutamine zwitterion + 5-phosphoribosyl diphosphate ⇌ diphosphate(3-) + 5-phosphonato-D-ribosylaminium(1-) + L-glutamate in the intracellular. 5-phosphoribosylamine:diphosphate phospho-alpha-D-ribosyltransferase (glutamate-amidating) (EC 2.4.2.14), encoded by purF or MetaCyc_GCM4_689_MONOMER. KEGG R01072.
- H2O + 5'-xanthylate(2-) + ATP + L-glutamine zwitterion ⇌ 2 H(+) + diphosphate(3-) + GMP(3-) + AMP + L-glutamate in the intracellular. Xanthosine-5'-phosphate:L-glutamine amido-ligase (AMP-forming) (EC 6.3.4.1, 6.3.5.2), encoded by guaA or MetaCyc_GCM4_15_MONOMER or MetaCyc_GCM4_593_MONOMER or MetaCyc_GCM4_674_MONOMER. KEGG R01231.
- H2O + ATP + L-glutamine zwitterion + N(2)-formyl-N(1)-(5-phospho-D-ribosyl)glycinamide(2-) ⇌ H(+) + 2-(Formamido)-N1-(5-prime-phosphoribosyl)acetamidine + ADP + L-glutamate + phosphate in the intracellular. 5'-Phosphoribosylformylglycinamide:L-glutamine amido-ligase (ADP-forming) (EC 6.3.5.3), encoded by purS or purQ or purL or MetaCyc_GCM4_686_MONOMER or MetaCyc_GCM4_687_MONOMER or MetaCyc_GCM4_688_MONOMER. KEGG R04463.
- H(+) + ATP + 2-(Formamido)-N1-(5-prime-phosphoribosyl)acetamidine ⇌ H(+) + 5-amino-1-(5-phosphonato-D-ribosyl)imidazol-3-ium + ADP + phosphate in the intracellular. 2-(Formamido)-N1-(5-phosphoribosyl)acetamidine cyclo-ligase (ADP-forming) (EC 6.3.3.1), encoded by purM or MetaCyc_GCM4_690_MONOMER. KEGG R04208.
- 2 H(+) + 5-carboxylatoamino-1-(5-O-phosphonato-D-ribosyl)imidazole(3-) + ADP + phosphate ⇌ ATP + 5-amino-1-(5-phosphonato-D-ribosyl)imidazol-3-ium + bicarbonate in the intracellular. 5-amino-1-(5-phospho-D-ribosyl)imidazole:carbon-dioxide ligase (ADP-forming) (EC 6.3.4.18), encoded by purK or MetaCyc_GCM4_683_MONOMER. KEGG R07404.
- 2 H(+) + 5-amino-1-(5-phosphonato-D-ribosyl)imidazole-4-carboxylate ⇌ CO(2) + 5-amino-1-(5-phosphonato-D-ribosyl)imidazol-3-ium in the intracellular. 1-(5-phospho-D-ribosyl)-5-amino-4-imidazolecarboxylate carboxy-lyase (EC 4.1.1.21), encoded by MetaCyc_GCM4_682_MONOMER or MetaCyc_GCM4_683_MONOMER. KEGG R04209.
- 2 H(+) + H2O + allantoate ⇌ CO(2) + NH4(+) + (S)-2-ureidoglycine in the intracellular. allantoate amidinohydrolase (decarboxylating) (EC 3.5.3.9), encoded by allC or MetaCyc_GCM4_2957_MONOMER. KEGG R02423.
- H2O + (S)-2-ureidoglycine ⇌ NH4(+) + (-)-ureidoglycolate in the intracellular. Ureidoglycine aminohydrolase (EC 3.5.3.-, 3.5.3.9), no gene assigned. KEGG R05554.
- H(+) + adenine + H2O ⇌ NH4(+) + hypoxanthine in the intracellular. Adenine aminohydrolase (EC 3.5.4.2), encoded by RBAM_RS03520 or ade or MetaCyc_GCM4_1424_MONOMER. KEGG R01244.
- hypoxanthine + 2-deoxy-alpha-D-ribose 1-phosphate(2-) ⇌ phosphate + 2'-deoxyinosine in the intracellular. Deoxyinosine:orthophosphate ribosyltransferase (EC 2.4.2.1, 2.4.2.4), encoded by deoD or RBAM_RS10910. KEGG R02748.
- H(+) + H2O + 2'-deoxyadenosine ⇌ NH4(+) + 2'-deoxyinosine in the intracellular. Deoxyadenosine aminohydrolase (EC 3.5.4.17, 3.5.4.4), no gene assigned. KEGG R02556.
- 2 H(+) + GMP(3-) + NADPH ⇌ IMP(2-) + NH4(+) + NADP(+) in the intracellular. inosine-5'-phosphate:NADP+ oxidoreductase (aminating) (EC 1.6.6.8, 1.7.1.7), encoded by guaC or MetaCyc_GCM4_2916_MONOMER. KEGG R01134.
- H(+) + IMP(2-) + L-aspartate(1-) + GTP ⇌ 2 H(+) + GDP(2-) + N(6)-(1,2-dicarboxylatoethyl)-AMP(4-) + phosphate in the intracellular. IMP:L-aspartate ligase (GDP-forming) (EC 6.3.4.4), encoded by purA or MetaCyc_GCM4_3742_MONOMER. KEGG R01135.
- AMP + fumarate(2-) ⇌ N(6)-(1,2-dicarboxylatoethyl)-AMP(4-) in the intracellular. N6-(1,2-dicarboxyethyl)AMP AMP-lyase (fumarate-forming) (EC 4.3.2.2), encoded by purB or MetaCyc_GCM4_684_MONOMER. KEGG R01083.
- H(+) + GMP(3-) + ATP ⇌ GDP(2-) + ADP in the intracellular. ATP:GMP phosphotransferase (EC 2.7.4.8), encoded by gmk or MetaCyc_GCM4_1549_MONOMER. KEGG R00332.
- A 3'-phosphopolynucleotide + phosphate ⇌ GDP(2-) + A 3'-phosphopolynucleotide in the intracellular. polyribonucleotide:phosphate guanylyltransferase (EC 2.7.7.8), encoded by pnp. KEGG R00439.
- A 3'-phosphopolynucleotide + phosphate ⇌ A 3'-phosphopolynucleotide + ADP in the intracellular. polyribonucleotide:phosphate adenylyltransferase (EC 2.7.7.8), encoded by pnp. KEGG R00437.
- ATP + A 3'-phosphopolynucleotide ⇌ diphosphate(3-) + A 3'-phosphopolynucleotide in the intracellular. ATP:polynucleotide adenylyltransferase (EC 2.7.7.19, 2.7.7.48, 2.7.7.6), encoded by rpoB or rpoC or RBAM_RS00850 or rpoZ or rpoE. KEGG R00435.
- A 3'-phosphopolynucleotide + GTP ⇌ diphosphate(3-) + A 3'-phosphopolynucleotide in the intracellular. GTP:RNA guanylyltransferase (DNA-directed) (EC 2.7.7.48, 2.7.7.6), encoded by rpoB or rpoC or RBAM_RS00850 or rpoZ or rpoE. KEGG R00441.
- diphosphate(3-) + DNA ⇌ dATP + DNA in the intracellular. Deoxyadenosine 5'-triphosphate:DNA deoxynucleotidyltransferase (DNA-directed) (EC 2.7.7.7), encoded by dnaN or dnaX or holB or RBAM_RS08280 or holA or polA or dnaE. KEGG R00375.
- ATP + dADP ⇌ dATP + ADP in the intracellular. ATP:dADP phosphotransferase (EC 2.7.4.6), encoded by ndk or pyk or MetaCyc_GCM4_2087_MONOMER. KEGG R01137.
- pyruvate + dATP ⇌ H(+) + dADP + phosphoenolpyruvate in the intracellular. dATP:pyruvate 2-O-phosphotransferase (EC 2.7.1.40), encoded by pyk or ndk. KEGG R01138.
- thioredoxin + ADP ⇌ thioredoxin disulfide + H2O + dADP in the intracellular. 2'-Deoxyadenosine 5'-diphosphate:oxidized-thioredoxin 2'-oxidoreductase (EC 1.17.4.1), encoded by nrdE or nrdF or MetaCyc_GCM4_1716_MONOMER or MetaCyc_GCM4_1717_MONOMER. KEGG R02017.
- dADP + ADP ⇌ ATP + dAMP in the intracellular. ATP:dAMP phosphotransferase (EC 2.7.4.11, 2.7.4.3), encoded by RBAM_RS00815. KEGG R01547.
- H2O + dAMP ⇌ 2'-deoxyadenosine + phosphate in the intracellular. 2'-Deoxyadenosine 5'-monophosphate phosphohydrolase (EC 3.1.3.5), encoded by RBAM_RS04780 or dck. KEGG R02088.
- H(+) + dAMP + ADP ⇌ ATP + 2'-deoxyadenosine in the intracellular. ATP:deoxyadenosine 5'-phosphotransferase (EC 2.7.1.74, 2.7.1.76), encoded by dck or RBAM_RS04780 or MetaCyc_GCM4_19_MONOMER. KEGG R02089.
- adenine + 2-deoxy-alpha-D-ribose 1-phosphate(2-) ⇌ 2'-deoxyadenosine + phosphate in the intracellular. Deoxyadenosine:orthophosphate ribosyltransferase (EC 2.4.2.1, 2.4.2.4), encoded by deoD or RBAM_RS10910. KEGG R02557.
- pyruvate + dGTP(3-) ⇌ H(+) + dGDP + phosphoenolpyruvate in the intracellular. dGTP:pyruvate 2-O-phosphotransferase (EC 2.7.1.40), encoded by pyk or ndk. KEGG R01858.
- H(+) + ATP + dGDP ⇌ dGTP(3-) + ADP in the intracellular. ATP:dGDP phosphotransferase (EC 2.7.4.6), encoded by ndk or pyk or MetaCyc_GCM4_2087_MONOMER. KEGG R01857.
- diphosphate(3-) + DNA ⇌ dGTP(3-) + DNA in the intracellular. Deoxyguanosine 5'-triphosphate:DNA deoxynucleotidyltransferase (DNA-directed) (EC 2.7.7.7), encoded by dnaN or dnaX or holB or RBAM_RS08280 or holA or polA or dnaE. KEGG R00376.
- adenine + 5-phosphoribosyl diphosphate ⇌ diphosphate(3-) + AMP in the intracellular. AMP:diphosphate phospho-D-ribosyltransferase (EC 2.4.2.7, 2.4.2.8), encoded by RBAM_RS12510 or MetaCyc_GCM4_2024_MONOMER or MetaCyc_GCM4_2470_MONOMER. KEGG R00190.
- 2 H(+) + diphosphate(3-) + GMP(3-) + AMP ⇌ NH4(+) + 5'-xanthylate(2-) + ATP in the intracellular. Xanthosine-5'-phosphate:ammonia ligase (AMP-forming) (EC 6.3.4.1, 6.3.5.2), encoded by guaA or MetaCyc_GCM4_674_MONOMER. KEGG R01230.
- 2 H(+) + urea + H2O ⇌ CO(2) + 2 NH4(+) in the intracellular. Urea amidohydrolase (EC 3.5.1.5), encoded by ureC or ureB or ureA or MetaCyc_GCM4_3378_MONOMER or MetaCyc_GCM4_3379_MONOMER or MetaCyc_GCM4_3380_MONOMER. KEGG R00131.
- H(+) + CO(2) + 4-aminoimidazole ⇌ H(+) + 5-Amino-4-imidazole carboxylate in the intracellular. R04732 (EC 4.1.1.-), no gene assigned. KEGG R04732.
- H(+) + H(+) + H2O + 4-ureido-5-imidazole carboxylate ⇌ CO(2) + NH4(+) + 5-Amino-4-imidazole carboxylate in the intracellular. R04857 (EC 3.5.3.-), no gene assigned. KEGG R04857.
- 2 H(+) + carbamoyl phosphate(2-) + ADP ⇌ CO(2) + NH4(+) + ATP in the intracellular. ATP:carbamate phosphotransferase (EC 2.7.2.2), no gene assigned. KEGG R00150.
- H(+) + H2O + adenosine ⇌ NH4(+) + inosine in the intracellular. Adenosine aminohydrolase (EC 3.5.4.4), no gene assigned. KEGG R01560.
- inosine + phosphate ⇌ IMP(2-) + H2O in the intracellular. Inosine 5'-monophosphate phosphohydrolase (EC 3.1.3.1, 3.1.3.31, 3.1.3.5), encoded by RBAM_RS04780. KEGG R01126.
- H(+) + NADH(2-) + 5'-xanthylate(2-) ⇌ IMP(2-) + H2O + NAD(+) in the intracellular. IMP:NAD+ oxidoreductase (EC 1.1.1.205), encoded by guaB or MetaCyc_GCM4_12_MONOMER. KEGG R01130.
- hypoxanthine + 5-phosphoribosyl diphosphate ⇌ diphosphate(3-) + IMP(2-) in the intracellular. IMP:diphosphate phospho-D-ribosyltransferase (EC 2.4.2.8), encoded by hpt or MetaCyc_GCM4_79_MONOMER. KEGG R01132.
- H2O + ITP(3-) ⇌ H(+) + diphosphate(3-) + IMP(2-) in the intracellular. Inosine 5'-triphosphate pyrophosphohydrolase (EC 3.6.1.-, 3.6.1.19, 3.6.1.8), encoded by RBAM_RS12870. KEGG R00720.
- IMP(2-) + H2O ⇌ 5-formamido-1-(5-phospho-D-ribosyl)imidazole-4-carboxamide(2-) in the intracellular. IMP 1,2-hydrolase (decyclizing) (EC 2.1.2.3, 3.5.4.10), encoded by purH or MetaCyc_GCM4_692_MONOMER. KEGG R01127.
- 10-formyltetrahydrofolate(2-) + 5-amino-1-(5-phospho-D-ribosyl)imidazole-4-carboxamide(2-) ⇌ 5-formamido-1-(5-phospho-D-ribosyl)imidazole-4-carboxamide(2-) + (6S)-5,6,7,8-tetrahydrofolate in the intracellular. 10-Formyltetrahydrofolate:5'-phosphoribosyl-5-amino-4-imidazolecarboxamide formyltransferase (EC 2.1.2.3), encoded by purH or purT or purN or MetaCyc_GCM4_692_MONOMER. KEGG R04560.
- ATP + 5-amino-1-(5-phospho-D-ribosyl)imidazole-4-carboxamide(2-) + formate ⇌ 5-formamido-1-(5-phospho-D-ribosyl)imidazole-4-carboxamide(2-) + ADP + phosphate in the intracellular. 5-formaminoimidazole-4-carboxamide-1-beta-D-ribofuranosyl 5'-monophosphate synthetase (EC 6.3.4.-), encoded by purH. KEGG R06975.
- H(+) + N(2)-formyl-N(1)-(5-phospho-D-ribosyl)glycinamide(2-) + (6S)-5,6,7,8-tetrahydrofolate ⇌ 10-formyltetrahydrofolate(2-) + N(1)-(5-phospho-D-ribosyl)glycinamide(1-) in the intracellular. 10-Formyltetrahydrofolate:5'-phosphoribosylglycinamide formyltransferase (EC 2.1.2.2), encoded by purT or purN or purH or MetaCyc_GCM4_691_MONOMER. KEGG R04325.
- H(+) + N(1)-(5-phospho-D-ribosyl)glycinamide(1-) + ADP + phosphate ⇌ glycine + ATP + 5-phosphonato-D-ribosylaminium(1-) in the intracellular. 5-Phospho-D-ribosylamine:glycine ligase (ADP-forming) (EC 6.3.4.13), encoded by purD or MetaCyc_GCM4_693_MONOMER. KEGG R04144.
- glycine + 5-formimidoyltetrahydrofolate(2-) ⇌ N-formimidoylglycine zwitterion + (6S)-5,6,7,8-tetrahydrofolate in the intracellular. 5-Formiminotetrahydrofolate:glycine N-formiminotransferase (EC 2.1.2.4), encoded by MetaCyc_GCM4_3280_MONOMER. KEGG R02729.
- hypoxanthine + D-ribose 5-phosphate ⇌ IMP(2-) + H2O in the intracellular. 5'-Inosinate phosphoribohydrolase (EC 3.2.2.12), encoded by hpt. KEGG R01128.
- 9H-xanthine + 5-phosphoribosyl diphosphate ⇌ diphosphate(3-) + 5'-xanthylate(2-) in the intracellular. XMP:pyrophosphate phosphoribosyltransferase (EC 2.4.2.22, 2.4.2.8), encoded by hpt or xpt or MetaCyc_GCM4_2024_MONOMER. KEGG R02142.
- guanine + 5-phosphoribosyl diphosphate ⇌ diphosphate(3-) + GMP(3-) in the intracellular. GMP:diphosphate 5-phospho-alpha-D-ribosyltransferase (EC 2.4.2.22, 2.4.2.7, 2.4.2.8), encoded by hpt or xpt or RBAM_RS12510 or MetaCyc_GCM4_79_MONOMER. KEGG R01229.
- guanosine + phosphate ⇌ GMP(3-) + H2O in the intracellular. Guanosine 5'-monophosphate phosphohydrolase (EC 3.1.3.1, 3.1.3.2, 3.1.3.25, 3.1.3.31, 3.1.3.5, 3.1.3.6, 3.6.1.11), encoded by RBAM_RS04780 or MetaCyc_GCM4_2938_MONOMER. KEGG R01227.
- H2O + GTP ⇌ H(+) + diphosphate(3-) + GMP(3-) in the intracellular. GTP diphosphohydrolase (diphosphate-forming) (EC 3.5.4.25, 3.6.1.19, 3.6.1.55, 3.6.1.8, 3.6.1.9), encoded by RBAM_RS12870. KEGG R00426.
- H(+) + ATP + sulfate ⇌ diphosphate(3-) + adenosine 5'-phosphosulfate in the intracellular. ATP:sulfate adenylyltransferase (EC 2.7.7.4), encoded by sat or MetaCyc_GCM4_1540_MONOMER. KEGG R00529.
- H(+) + 3'-phosphoadenosine-5'-phosphosulfate + ADP ⇌ adenosine 5'-phosphosulfate + ATP in the intracellular. ATP:adenylylsulfate 3'-phosphotransferase (EC 2.7.1.25), encoded by cysC or MetaCyc_GCM4_1541_MONOMER. KEGG R00509.
- H(+) + diphosphate(3-) + 5'-xanthylate(2-) ⇌ XTP(3-) + H2O in the intracellular. XTP pyrophosphohydrolase (EC 3.6.1.-, 3.6.1.19), encoded by RBAM_RS12870. KEGG R02720.
- dITP + H2O ⇌ H(+) + diphosphate(3-) + dIMP in the intracellular. 2'-Deoxyinosine-5'-triphosphate pyrophosphohydrolase (EC 3.6.1.-, 3.6.1.19), encoded by RBAM_RS12870. KEGG R03531.
- 5-phosphoribosyl diphosphate + 5-amino-4-imidazolecarboxyamide ⇌ diphosphate(3-) + 5-amino-1-(5-phospho-D-ribosyl)imidazole-4-carboxamide(2-) in the intracellular. 1-(5'-Phosphoribosyl)-5-amino-4-imidazolecarboxamide:pyrophosphate phosphoribosyltransferase (EC 2.4.2.7), encoded by RBAM_RS12510. KEGG R04378.
- (2S)-2-[5-amino-1-(5-O-phosphonato-beta-D-ribosyl)imidazole-4-carboxamido]succinate ⇌ 5-amino-1-(5-phospho-D-ribosyl)imidazole-4-carboxamide(2-) + fumarate(2-) in the intracellular. 1-(5'-Phosphoribosyl)-5-amino-4-(N-succinocarboxamide)-imidazole AMP-lyase (EC 4.3.2.2), encoded by purB or MetaCyc_GCM4_684_MONOMER. KEGG R04559.
- H(+) + guanosine 3',5'-bis(diphosphate) + H2O ⇌ diphosphate(3-) + GDP(2-) in the intracellular. guanosine-3',5'-bis(diphosphate) 3'-diphosphohydrolase (EC 3.1.7.2), encoded by MetaCyc_GCM4_2469_MONOMER. KEGG R00336.
- H(+) + GTP + ADP ⇌ ATP + GDP(2-) in the intracellular. ATP:GDP phosphotransferase (EC 2.7.4.6, 2.7.4.8), encoded by ndk or pyk or MetaCyc_GCM4_2087_MONOMER. KEGG R00330.
- H(+) + H2O + GTP ⇌ H(+) + GDP(2-) + phosphate in the intracellular. GTP phosphohydrolase (EC 3.6.1.15, 3.6.1.3, 3.6.1.5, 3.6.5.-, 3.6.5.1, 3.6.5.2, 3.6.5.3, 3.6.5.4, 3.6.5.5, 3.6.5.6, 3.6.5.n1), encoded by MetaCyc_GCM4_2495_MONOMER or MetaCyc_GCM4_2541_MONOMER. KEGG R00335.
- H2O + 5'-xanthylate(2-) ⇌ xanthosine + phosphate in the intracellular. Xanthosine 5'-phosphate phosphohydrolase (EC 3.1.3.5), encoded by RBAM_RS04780 or MetaCyc_GCM4_801_MONOMER. KEGG R02719.
- 9H-xanthine + alpha-D-ribose 1-phosphate(2-) ⇌ xanthosine + phosphate in the intracellular. Xanthosine:orthophosphate ribosyltransferase (EC 2.4.2.-, 2.4.2.1), encoded by deoD or RBAM_RS10910 or MetaCyc_GCM4_218_MONOMER or MetaCyc_GCM4_1940_MONOMER or MetaCyc_GCM4_2158_MONOMER. KEGG R02297.
- H2O + hypoxanthine + NAD(+) ⇌ H(+) + NADH(2-) + 9H-xanthine in the intracellular. hypoxanthine:NAD+ oxidoreductase (EC 1.1.1.204, 1.17.1.4), encoded by MetaCyc_GCM4_3701_MONOMER or MetaCyc_GCM4_3702_MONOMER. KEGG R01768.
- H(+) + 4-ureido-5-imidazole carboxylate ⇌ 9H-xanthine + H2O in the intracellular. R02141 (EC 3.5.2.-), no gene assigned. KEGG R02141.
- H(+) + H2O + guanine ⇌ NH4(+) + 9H-xanthine in the intracellular. Guanine aminohydrolase (EC 3.5.4.3), no gene assigned. KEGG R01676.
- hypoxanthine + alpha-D-ribose 1-phosphate(2-) ⇌ inosine + phosphate in the intracellular. inosine:phosphate alpha-D-ribosyltransferase (EC 2.4.2.1, 2.4.2.15, 2.4.2.44), encoded by deoD or RBAM_RS10910. KEGG R01863.
- H2O + allantoate ⇌ urea + (-)-ureidoglycolate in the intracellular. Allantoate amidinohydrolase (EC 3.5.3.4), no gene assigned. KEGG R02422.
- H(+) + AMP + 5-phosphoribosyl diphosphate ⇌ ATP + D-ribose 5-phosphate in the intracellular. ATP:D-ribose-5-phosphate diphosphotransferase (EC 2.7.6.1), encoded by RBAM_RS00300 or MetaCyc_GCM4_60_MONOMER. KEGG R01049.
- alpha-D-ribose 1-phosphate(2-) ⇌ D-ribose 5-phosphate in the intracellular. D-Ribose 1,5-phosphomutase (EC 5.4.2.2, 5.4.2.7), encoded by deoB or RBAM_RS04840 or MetaCyc_GCM4_2159_MONOMER. KEGG R01057.
- H2O + ADP-D-ribose ⇌ 2 H(+) + AMP + D-ribose 5-phosphate in the intracellular. ADP-ribose ribophosphohydrolase (EC 3.6.1.-, 3.6.1.13, 3.6.1.21, 3.6.1.53), encoded by RBAM_RS10980 or MetaCyc_GCM4_2172_MONOMER. KEGG R01054.
- H(+) + (2S)-2-[5-amino-1-(5-O-phosphonato-beta-D-ribosyl)imidazole-4-carboxamido]succinate + ADP + phosphate ⇌ ATP + L-aspartate(1-) + 5-amino-1-(5-phosphonato-D-ribosyl)imidazole-4-carboxylate in the intracellular. 1-(5-Phosphoribosyl)-5-amino-4-carboxyimidazole:L-aspartate ligase (ADP-forming) (EC 6.3.2.6), encoded by purC or MetaCyc_GCM4_685_MONOMER. KEGG R04591.
- 5-amino-1-(5-phosphonato-D-ribosyl)imidazole-4-carboxylate ⇌ 5-carboxylatoamino-1-(5-O-phosphonato-D-ribosyl)imidazole(3-) in the intracellular. 5-carboxyamino-1-(5-phospho-D-ribosyl)imidazole carboxymutase (EC 5.4.99.18), encoded by purE or MetaCyc_GCM4_682_MONOMER. KEGG R07405.
- ATP + ADP ⇌ ATP + ADP in the intracellular. ATP:ADP phosphatransferase (EC 2.4.2.12, 2.7.4.6, 3.6.4.10), encoded by ndk or pyk. KEGG R00124.
- AMP + ATP ⇌ 2 ADP in the intracellular. ATP:AMP phosphotransferase (EC 2.7.4.3), encoded by RBAM_RS00815 or MetaCyc_GCM4_162_MONOMER. KEGG R00127.
- H(+) + ATP + IDP ⇌ ITP(3-) + ADP in the intracellular. ATP:IDP phosphotransferase (EC 2.7.4.6), encoded by ndk. KEGG R00722.
- H2O + Allantoin ⇌ H(+) + allantoate in the intracellular. Allantoin amidohydrolase (EC 3.5.2.5), encoded by RBAM_RS14935 or MetaCyc_GCM4_2948_MONOMER. KEGG R02424, R02425.
- H2O + 2',3'-cyclic GMP ⇌ H(+) + 3'-GMP in the intracellular. 2',3'-Cyclic GMP 3'-nucleotidohydrolase (EC 3.1.4.16), encoded by RBAM_RS04065. KEGG R05135.
- H2O + 2',3'-cyclic AMP ⇌ H(+) + 3'-AMP in the intracellular. 2',3'-Cyclic AMP 3'-nucleotidohydrolase (EC 3.1.4.16), encoded by RBAM_RS04065. KEGG R03537.
- dIDP + ATP ⇌ dITP + ADP in the intracellular. ATP:dIDP phosphotransferase (EC 2.7.4.6), encoded by ndk. KEGG R03530.
- H(+) + AMP + ADP ⇌ adenosine + ATP in the intracellular. ATP:adenosine 5'-phosphotransferase (EC 2.7.1.20, 2.7.1.74), encoded by dck or RBAM_RS04780. KEGG R00185.
- adenosine + phosphate ⇌ AMP + H2O in the intracellular. Adenosine 5'-monophosphate phosphohydrolase (EC 3.1.3.1, 3.1.3.2, 3.1.3.31, 3.1.3.5, 3.1.3.6, 3.6.1.11, 3.6.1.5, 3.6.1.9), encoded by RBAM_RS04780 or dck. KEGG R00183.
- adenosine + phosphate ⇌ adenine + alpha-D-ribose 1-phosphate(2-) in the intracellular. Adenosine:phosphate alpha-D-ribosyltransferase (EC 2.4.2.1, 2.4.2.28), encoded by deoD or RBAM_RS10910. KEGG R01561.
- H2O + adenosine ⇌ adenine + beta-D-ribose in the intracellular. Adenosine ribohydrolase (EC 3.2.2.1, 3.2.2.7, 3.2.2.8), encoded by deoD or RBAM_RS10910. KEGG R01245.
- guanine + alpha-D-ribose 1-phosphate(2-) ⇌ guanosine + phosphate in the intracellular. guanosine:phosphate alpha-D-ribosyltransferase (EC 2.4.2.1, 2.4.2.15), encoded by deoD or RBAM_RS10910 or MetaCyc_GCM4_218_MONOMER or MetaCyc_GCM4_1940_MONOMER or MetaCyc_GCM4_2158_MONOMER. KEGG R02147.
- H2O + ATP ⇌ H(+) + ADP + phosphate in the intracellular. ATP phosphohydrolase (EC 3.6.3.6), encoded by MetaCyc_GCM4_3619_MONOMER or MetaCyc_GCM4_2541_MONOMER or MetaCyc_GCM4_699_MONOMER. KEGG R00086.
- 2 H(+) + guanosine 3',5'-bis(diphosphate) + phosphate ⇌ H(+) + guanosine 3'-diphosphate 5'-triphosphate + H2O in the intracellular. guanosine 3'-diphosphate 5'-triphosphate 5'-phosphohydrolase (EC 3.6.1.11, 3.6.1.40), no gene assigned. KEGG R03409.
- H(+) + AMP + guanosine 3'-diphosphate 5'-triphosphate ⇌ ATP + GTP in the intracellular. ATP:GTP 3'-diphosphotransferase (EC 2.7.6.5), encoded by yjbM or relA or MetaCyc_GCM4_2469_MONOMER. KEGG R00429.

Genes: pyk, ndk, RBAM_RS04285, ppsA, RBAM_RS16355, MetaCyc_GCM4_2621_MONOMER, RBAM_RS00300, MetaCyc_GCM4_60_MONOMER, deoB, RBAM_RS04840, MetaCyc_GCM4_2159_MONOMER, nrdE, nrdF, allC, MetaCyc_GCM4_2957_MONOMER, purF, MetaCyc_GCM4_689_MONOMER, purD, MetaCyc_GCM4_693_MONOMER, purT, purN, purH, MetaCyc_GCM4_691_MONOMER, purM, MetaCyc_GCM4_690_MONOMER, MetaCyc_GCM4_692_MONOMER, purB, MetaCyc_GCM4_684_MONOMER, purC, MetaCyc_GCM4_685_MONOMER, pnp, rpoB, rpoC, RBAM_RS00850, rpoZ, rpoE, dnaN, dnaX, holB, RBAM_RS08280, holA, polA, dnaE, MetaCyc_GCM4_2087_MONOMER, MetaCyc_GCM4_1716_MONOMER, MetaCyc_GCM4_1717_MONOMER, RBAM_RS00815, MetaCyc_GCM4_162_MONOMER, purA, MetaCyc_GCM4_3742_MONOMER, RBAM_RS04780, dck, RBAM_RS12510, MetaCyc_GCM4_2024_MONOMER, MetaCyc_GCM4_2470_MONOMER, deoD, RBAM_RS10910, MetaCyc_GCM4_218_MONOMER, MetaCyc_GCM4_1940_MONOMER, MetaCyc_GCM4_2158_MONOMER, RBAM_RS03520, ade, MetaCyc_GCM4_1424_MONOMER, guaC, MetaCyc_GCM4_2916_MONOMER, guaB, MetaCyc_GCM4_12_MONOMER, guaA, MetaCyc_GCM4_674_MONOMER, MetaCyc_GCM4_15_MONOMER, MetaCyc_GCM4_593_MONOMER, hpt, MetaCyc_GCM4_79_MONOMER, MetaCyc_GCM4_2938_MONOMER, xpt, MetaCyc_GCM4_801_MONOMER, gmk, MetaCyc_GCM4_1549_MONOMER, RBAM_RS14935, MetaCyc_GCM4_2948_MONOMER, ureC, ureB, ureA, MetaCyc_GCM4_3378_MONOMER, MetaCyc_GCM4_3379_MONOMER, MetaCyc_GCM4_3380_MONOMER, yjbM, relA, MetaCyc_GCM4_2469_MONOMER, sat, MetaCyc_GCM4_1540_MONOMER, cysC, MetaCyc_GCM4_1541_MONOMER, purS, purQ, purL, MetaCyc_GCM4_686_MONOMER, MetaCyc_GCM4_687_MONOMER, MetaCyc_GCM4_688_MONOMER, RBAM_RS12870, RBAM_RS04065, dgk, MetaCyc_GCM4_20_MONOMER, RBAM_RS10980, MetaCyc_GCM4_2172_MONOMER, MetaCyc_GCM4_19_MONOMER, purK, MetaCyc_GCM4_683_MONOMER, purE, MetaCyc_GCM4_682_MONOMER, MetaCyc_GCM4_3280_MONOMER, MetaCyc_GCM4_3701_MONOMER, MetaCyc_GCM4_3702_MONOMER, MetaCyc_GCM4_3619_MONOMER, MetaCyc_GCM4_2541_MONOMER, MetaCyc_GCM4_699_MONOMER, MetaCyc_GCM4_2495_MONOMER